One subsystem of AGORA2 Staphylococcus epidermidis SK135, a genome-scale metabolic model of Staphylococcus epidermidis SK135, version 2.01: 7 reactions and 12 genes.

- 2-Hydroxy-3-oxoadipate + CO2 <-> 2-Oxoglutarate + glyoxylate + H+ in the cytosol. 2-Hydroxy-3-oxoadipate glyoxylate-lyase (carboxylating), encoded by HMPREF0797_RS01345.
- Oxidized ferredoxin + 2 L-glutamate <-> 2-Oxoglutarate + Reduced ferredoxin + L-glutamine in the cytosol. glu-L[c]:ferredoxin oxidoreductase (transaminating) (EC 1.4.7.1), encoded by 596317.3.658_5.peg. MetaNetX MNXR35431.
- glyoxylate + H2O + NAD+ -> 2 H+ + NADH + oxalate(2-) in the cytosol. Glyoxylate Oxidase, encoded by EQW00_RS02325 or HMPREF0797_RS11090 or EQW00_RS04705 or aldA or HMPREF0797_RS01960 or EQW00_RS04095. MetaNetX MNXR100304.
- glyoxylate + H+ + NADH -> glycolate + NAD+ in the cytosol. Glycolate dehydrogenase (NAD) (EC 1.1.1.26), encoded by (HMPREF0797_RS07795 and HMPREF0797_RS07795) or HMPREF0797_RS07795. MetaNetX MNXR2759.
- glyoxylate + H+ + NADPH -> glycolate + NADP+ in the cytosol. Glycolate Dehydrogenase (NADP) (EC 1.1.1.79), encoded by HMPREF0797_RS07795 and HMPREF0797_RS07795. Rhea 10995; KEGG R00465; MetaNetX MNXR100332.
- Formate + NAD+ -> CO2 + NADH in the cytosol. Formate Dehydrogenase (EC 1.2.1.2), encoded by HMPREF0797_RS07680 or HMPREF0797_RS07675. Rhea 15988; KEGG R00519; MetaNetX MNXR99475.
- 2-phosphonatoglycolate(3-) + H2O -> glycolate + phosphate in the cytosol. Phosphoglycolate Phosphatase (EC 3.1.3.18), encoded by HMPREF0797_RS07875. MetaNetX MNXR4193.

Genes: HMPREF0797_RS01345, HMPREF0797_RS07680, HMPREF0797_RS07675, 596317.3.658_5.peg, EQW00_RS02325, HMPREF0797_RS11090, EQW00_RS04705, aldA, HMPREF0797_RS01960, EQW00_RS04095, HMPREF0797_RS07795, HMPREF0797_RS07875

Subsystem: Glyoxylate and dicarboxylate metabolism